Reactions with no subsystem in an organism or community that the file does not name (part 2 of 6)
Subsystem of bin_003 (David-Lee86/min-com-choc), a genome-scale metabolic model of an organism or community that the file does not name. It holds 1101 reactions and 867 genes.

- 2-(α-hydroxyethyl)thiamine diphosphate + a [pyruvate dehydrogenase E2 protein] N6-lipoyl-L-lysine -> a [pyruvate dehydrogenase E2 protein] N6-S-acetyldihydrolipoyl-L-lysine + thiamine diphosphate in the cytosol. 2-(α-hydroxyethyl)-TPP:[dihydrolipoyllysine-residue acetyltransferase]-lipoyllysine acetyltransferase, no gene assigned.
- (R)-lactate + H+ <-> (R)-lactic acid in the cytosol. RXN-22604, no gene assigned.
- (R)-lactic acid <-> (S)-lactic acid in the cytosol. LacR, no gene assigned.
- an S-(1-hydroxy-2-oxopropyl)-[protein]-L-cysteine + H2O <-> a [protein]-L-cysteine + (R)-lactate + H+ in the cytosol. RXN-17634, encoded by bin_003_contig10_342679_343290_+.
- an Nω-(1-hydroxy-2-oxopropyl)-[protein]-L-arginine + H2O <-> a [protein]-L-arginine + (R)-lactate + H+ in the cytosol. RXN-17630, encoded by bin_003_contig10_342679_343290_+.
- methylglyoxal + a [protein]-L-arginine -> an Nω-(1-hydroxy-2-oxopropyl)-[protein]-L-arginine in the cytosol. RXN-17629, no gene assigned.
- an Nω-(1-hydroxy-2-oxopropyl)-[protein]-L-arginine -> a [protein]-L-lysine-N-2-(4,5-dihydro-4-methyl-1H-imidazol-4,5-diol) + H+ in the cytosol. RXN-17635, no gene assigned.
- a [protein]-L-lysine-N-2-(4,5-dihydro-4-methyl-1H-imidazol-4,5-diol) -> a [protein]-L-lysine-N-2-(4,5-dihydro-4-methyl-1H-imidazol-5-one) + H2O in the cytosol. RXN-17636, no gene assigned.
- an O6-methylguanine in DNA + a [protein]-L-cysteine -> a guanine in DNA + a [protein]-S-methyl-L-cysteine in the cytosol. 6-O-methylguanine-DNA methyltransferase, encoded by bin_003_contig10_121462_121959_-.
- an O4-methylthymine in DNA + a [protein]-L-cysteine <-> a thymine in DNA + a [protein]-S-methyl-L-cysteine in the cytosol. RXN-17824, encoded by bin_003_contig10_121462_121959_-.
- methylglyoxal + a [protein]-L-cysteine -> an S-(1-hydroxy-2-oxopropyl)-[protein]-L-cysteine in the cytosol. RXN-17633, no gene assigned.
- a 3-oxoacyl-CoA + a [protein]-L-cysteine -> a [protein] S-acyl-L-cysteine + acetyl-CoA in the cytosol. RXN-20150, no gene assigned.
- acetyl-CoA + an N-terminal L-alanyl-[S18 protein of 30S ribosome] -> an N-terminal N-acetyl-L-alanyl-[S18 protein of 30S ribosome] + coenzyme A + H+ in the cytosol. acetyl-CoA:ribosomal-protein-L-alanine N-acetyltransferase, encoded by (bin_003_contig5_31433_31873_-) or (bin_003_contig1_246433_246957_+).
- an N-terminal L-alanyl-[S5 protein of 30S ribosome] + acetyl-CoA -> an N-terminal N-acetyl-L-alanyl-[S5 protein of 30S ribosome] + coenzyme A + H+ in the cytosol. RXN-18434, encoded by (bin_003_contig5_31433_31873_-) or (bin_003_contig1_246433_246957_+).
- a cytidine34 in [elongator tRNAmet] + ATP + acetyl-CoA + H2O <-> an N4-acetylcytidine34 in [elongator tRNAmet] + ADP + phosphate + coenzyme A + H+ in the cytosol. TmcA, encoded by bin_003_contig1_168560_170356_+.
- acetyl-CoA + putrescine -> N-acetylputrescine + coenzyme A + H+ in the cytosol. Acetyl-CoA:alkane-alpha,omega-diamine N-acetyltransferase, encoded by bin_003_contig1_28972_29604_-.
- acetyl-CoA + propane-1,3-diamine -> N-(3-aminopropyl)acetamide + coenzyme A + H+ in the cytosol. RXN-19536, encoded by bin_003_contig1_28972_29604_-.
- acetyl-CoA + spermine <-> N1-acetylspermine + coenzyme A + H+ in the cytosol. diamine transaminase, encoded by bin_003_contig1_28972_29604_-.
- acetyl-CoA + an aliphatic α,ω-diamine -> N-acetyl-diamine + coenzyme A + H+ in the cytosol. acetyl-CoA:alkane-alpha,omega-diamine N-acetyltransferase, encoded by bin_003_contig1_28972_29604_-.
- acetyl-CoA + spermidine <-> N1-acetylspermidine + H+ + coenzyme A in the cytosol. Spermidine acetyltransferase, encoded by bin_003_contig1_28972_29604_-.
- acetyl-CoA + spermidine <-> N8-acetylspermidine + H+ + coenzyme A in the cytosol. spermidine N8-acetyltransferase, encoded by bin_003_contig1_28972_29604_-.
- a [protein] S-acetyl-L-cysteine + acetyl-CoA <-> acetoacetyl-CoA + a [protein]-L-cysteine in the cytosol. RXN-20155, no gene assigned.
- acetyl-CoA + a [protein]-L-cysteine <-> a [protein] S-acetyl-L-cysteine + coenzyme A in the cytosol. RXN-20154, no gene assigned.
- acetyl-CoA + dihydrolipoamide -> coenzyme A + S-acetyldihydrolipoamide in the cytosol. acetyl-CoA:enzyme N6-(dihydrolipoyl)lysine S-acetyltransferase, encoded by (bin_003_contig4_100548_102116_+) or (bin_003_contig4_100229_100555_+) or (bin_003_contig12_309754_310557_+).
- a [protein] S-acyl-L-cysteine + coenzyme A -> a [protein]-L-cysteine + an acyl-CoA in the cytosol. RXN-20152, no gene assigned.
- acetic acid <-> acetate + H+ in the cytosol. RXN-22319, no gene assigned.
- an electron-transfer quinone + 2 H+ + 2 e- -> an electron-transfer quinol in the cytosol. RXN0-5259, no gene assigned.
- formate + an electron-transfer quinone + H+ -> CO2 + an electron-transfer quinol in the cytosol. FDH-N, encoded by (bin_003_contig7_157115_158014_+) or (bin_003_contig7_154693_157104_+) or (bin_003_contig7_154057_154644_+) or (bin_003_contig7_158011_158655_+).
- an electron-transfer quinone [cytosol] + 2 H+ [cytosol] + D-glucopyranose [extracellular] -> an electron-transfer quinol [cytosol] + D-glucono-1,5-lactone [extracellular] + 2 H+ [extracellular]. quinoprotein glucose dehydrogenase, encoded by bin_003_contig5_242241_244718_+.
- D-glucono-1,5-lactone [extracellular] + 2 e- [cytosol] + 2 H+ [extracellular] -> D-glucopyranose [extracellular]. RXN0-6372, no gene assigned.
- an [HPr protein]-Nπ-phospho-L-histidine [cytosol] + D-glucopyranose [extracellular] -> D-glucopyranose 6-phosphate [cytosol] + an [HPr]-L-histidine [cytosol]. transport of β-D-glucose by PTS, encoded by (bin_003_contig12_214519_215952_-) or (bin_003_contig3_32782_33594_-) or (bin_003_contig3_33582_34370_-).
- ADP-α-D-glucose + D-glucopyranose 6-phosphate -> α,α-trehalose 6-phosphate + ADP + H+ in the cytosol. RXN-761, encoded by bin_003_contig12_114998_116359_-.
- an [HPr protein]-Nπ-phospho-L-histidine [cytosol] + α,α-trehalose [extracellular] <-> α,α-trehalose 6-phosphate [cytosol] + an [HPr]-L-histidine [cytosol]. trehalose transport via PEP:Pyr PTS, encoded by (bin_003_contig2_46299_46874_-) or (bin_003_contig2_45424_46332_-).
- an [HPr protein]-Nπ-phospho-L-histidine [cytosol] + D-mannitol [extracellular] <-> D-mannitol 1-phosphate [cytosol] + an [HPr]-L-histidine [cytosol]. D-mannitol PTS permease, encoded by bin_003_contig7_140260_142194_+.
- phosphoenolpyruvate + an [HPr]-L-histidine -> an [HPr protein]-Nπ-phospho-L-histidine + pyruvate in the cytosol. RXN-21080, no gene assigned.
- an [HPr protein]-Nπ-phospho-L-histidine [cytosol] + maltose [extracellular] -> maltose 6'-phosphate [cytosol] + an [HPr]-L-histidine [cytosol]. RXN-15092, encoded by (bin_003_contig3_32782_33594_-) or (bin_003_contig3_33582_34370_-).
- phosphoenolpyruvate + an [HPr]-L-histidine -> pyruvate + an [HPr protein]-Nπ-phospho-L-histidine in the cytosol. phosphoenolpyruvate-protein phosphotransferase, encoded by (bin_003_contig6_217089_219335_+) or (bin_003_contig1_216378_218105_-) or (bin_003_contig1_218265_218522_-).
- an [HPr protein]-Nπ-phospho-L-histidine [cytosol] + β-maltose [extracellular] -> β-maltose 6'-phosphate [cytosol] + an [HPr]-L-histidine [cytosol]. RXN-15167, encoded by (bin_003_contig3_32782_33594_-) or (bin_003_contig3_33582_34370_-).
- a [PTS enzyme I]-Nπ-phospho-L-histidine + an [HPr]-L-histidine -> a [PTS enzyme I]-L-histidine + an [HPr protein]-Nπ-phospho-L-histidine in the cytosol. RXN-17355, no gene assigned.
- an [HPr protein]-Nπ-phospho-L-histidine [cytosol] + α-maltose [extracellular] -> α-maltose 6'-phosphate [cytosol] + an [HPr]-L-histidine [cytosol]. RXN-15166, encoded by (bin_003_contig3_32782_33594_-) or (bin_003_contig3_33582_34370_-).
- α-maltose 6'-phosphate + H2O -> D-glucopyranose + D-glucopyranose 6-phosphate in the cytosol. Maltose-6'-phosphate 6-phosphoglucohydrolase, encoded by bin_003_contig3_257389_258801_-.
- α-D-glucose 1,6-bisphosphate + a phosphoglucomutase <-> D-glucopyranose 6-phosphate + a phosphorylated phosphoglucomutase in the cytosol. RXN-16998, no gene assigned.
- a phosphorylated phosphoglucomutase + α-D-glucopyranose 1-phosphate <-> α-D-glucose 1,6-bisphosphate + a phosphoglucomutase in the cytosol. RXN-16997, no gene assigned.
- D-glucopyranose + an oxidized electron carrier <-> D-glucono-1,5-lactone + a reduced two electron carrier in the cytosol. glucose dehydrogenase, encoded by bin_003_contig5_242241_244718_+.
- a uridine34 in tRNA + a [protein]-S-sulfanyl-L-cysteine + ATP + a reduced two electron carrier -> a 2-thiouridine34 in tRNA + a [protein]-L-cysteine + AMP + diphosphate + an oxidized electron carrier + H+ in the cytosol. RXN-16820, encoded by (bin_003_contig12_189229_189633_+) or (bin_003_contig12_188546_189229_+).
- a [glutathione-S-transferase]-L-cysteine + glutathione + an oxidized electron carrier -> a [glutathione-S-transferase]-(glutathion-S-yl)-L-cysteine + a reduced two electron carrier in the cytosol. RXN-20697, no gene assigned.
- a 6-methoxy-3-methyl-2-all-trans-polyprenyl-1,4-benzoquinol + dioxygen + a reduced two electron carrier -> a 3-demethyubiquinol + H2O + an oxidized electron carrier in the cytosol. 3-demethoxyubiquinol 3-hydroxylase, encoded by (bin_003_contig10_173849_174694_-) or (bin_003_contig10_173523_173843_-).
- (R)-2-hydroxyglutarate + an oxidized electron carrier <-> 2-oxoglutarate + a reduced two electron carrier in the cytosol. (R)-2-hydroxyglutarate dehydrogenase, encoded by bin_003_contig10_61526_63265_+.
- an N1-ethyladenine in DNA + 2-oxoglutarate + dioxygen -> an adenine in DNA + acetaldehyde + succinate + CO2 in the cytosol. RXN0-986, encoded by bin_003_contig9_146770_147411_-.
- S-adenosyl-L-methionine + an adenine in DNA -> S-adenosyl-L-homocysteine + an N6-methyladenine in DNA + H+ in the cytosol. modification methylase, encoded by (bin_003_contig10_247903_250296_+) or (bin_003_contig2_90506_91375_+) or (bin_003_contig1_274709_275731_+) or (bin_003_contig11_171575_172387_+).
- an N1-methyladenine in DNA + 2-oxoglutarate + dioxygen -> an adenine in DNA + CO2 + formaldehyde + succinate in the cytosol. RXN-18737, encoded by bin_003_contig9_146770_147411_-.
- a methylated nucleobase within DNA + dioxygen + 2-oxoglutarate -> a nucleobase within DNA + CO2 + formaldehyde + succinate in the cytosol. DNA oxidative demethylase, encoded by bin_003_contig9_146770_147411_-.
- N1-methyladenine + dioxygen + 2-oxoglutarate -> adenine + CO2 + formaldehyde + succinate in the cytosol. RXN0-984, encoded by bin_003_contig9_146770_147411_-.
- adenine + 2 hydroxyl radical -> isoguanine + H2O in the cytosol. RXN-15139, no gene assigned.
- 1-methyl-dAMP + 2-oxoglutarate + dioxygen -> dAMP + formaldehyde + succinate + CO2 in the cytosol. RXN-18739, encoded by bin_003_contig9_146770_147411_-.
- dAMP + H2O -> 2'-deoxyadenosine + phosphate in the cytosol. 2'-Deoxyadenosine 5'-monophosphate phosphohydrolase, encoded by bin_003_contig9_198803_199402_+.
- 2'-deoxyadenosine + 2 hydroxyl radical -> 2-oxo-2'-deoxyadenosine + H2O in the cytosol. RXN-15140, no gene assigned.
- 1-methyl-dATP + 2-oxoglutarate + dioxygen -> dATP + formaldehyde + succinate + CO2 in the cytosol. RXN0-7280, encoded by bin_003_contig9_146770_147411_-.
- dATP + 2 hydroxyl radical -> 2-hydroxy-dATP + H2O in the cytosol. RXN-14290, no gene assigned.
- oxalosuccinate + H+ <-> 2-oxoglutarate + CO2 in the cytosol. Oxalosuccinate:NADP+ oxidoreductase (decarboxylating), no gene assigned.
- a [50S ribosomal subunit protein L16]-L-arginine81 + 2-oxoglutarate + dioxygen -> a [50S ribosomal subunit protein L16]-(3R)-3-hydroxy-L-arginine81 + succinate + CO2 in the cytosol. RXN0-7090, encoded by bin_003_contig12_194139_195260_+.
- (R)-2-hydroxyglutarate + NAD+ <-> 2-oxoglutarate + NADH + H+ in the cytosol. KETOGLUTREDUCT-RXN, encoded by (bin_003_contig11_114088_115047_-) or (bin_003_contig5_22008_22835_-) or (bin_003_contig6_146449_147687_+) or (bin_003_contig4_113859_114812_-).
- (S)-2-hydroxyglutarate + NAD+ <-> 2-oxoglutarate + NADH + H+ in the cytosol. (S)-alpha-hydroxyglutarate dehydrogenase, encoded by (bin_003_contig11_114088_115047_-) or (bin_003_contig5_22008_22835_-) or (bin_003_contig6_146449_147687_+) or (bin_003_contig4_113859_114812_-).
- L-glutamine + 2-oxoglutarate + NADH + H+ -> 2 L-glutamate + NAD+ in the cytosol. L-glutamate:NAD+ oxidoreductase (transaminating), encoded by bin_003_contig5_167456_172987_+.
- 2-all-trans-hexaprenyl-6-methoxy-3-methyl-1,4-benzoquinol + dioxygen + a reduced two electron carrier -> 3-demethylubiquinol-6 + H2O + an oxidized electron carrier in the cytosol. 3-demethoxyubiquinol 3-hydroxylase, encoded by (bin_003_contig10_173849_174694_-) or (bin_003_contig10_173523_173843_-).
- an [L-cysteine desulfurase]-S-sulfanyl-L-cysteine + a carboxy-adenylated-[ThiS sulfur-carrier protein] + a reduced two electron carrier <-> a thiocarboxylated-[ThiS sulfur-carrier protein] + an [L-cysteine desulfurase]-L-cysteine + AMP + an oxidized electron carrier + 2 H+ in the cytosol. RXN-12621, no gene assigned.
- a reduced two electron carrier + hydrogen peroxide <-> an oxidized electron carrier + 2 H2O in the cytosol. catalase-peroxidase, encoded by bin_003_contig10_463694_465892_-.
- 2 methaneselenol + an oxidized electron carrier -> dimethyl diselenide + a reduced two electron carrier in the cytosol. RXN-11042, no gene assigned.
- a [1-Cys-peroxiredoxin]-S-hydroxy-L-cysteine + a [glutathione-S-transferase]-(glutathion-S-yl)-L-cysteine + a reduced two electron carrier -> a [1-Cys-peroxiredoxin]-(glutathion-S-yl)-L-cysteine + a [glutathione-S-transferase]-L-cysteine + H2O + an oxidized electron carrier in the cytosol. RXN-20695, no gene assigned.
- a [1-Cys-peroxiredoxin]-(glutathion-S-yl)-L-cysteine + glutathione -> a [1-Cys-peroxiredoxin]-L-cysteine + glutathione disulfide in the cytosol. RXN-20696, no gene assigned.
- hydrogen peroxide + a [1-Cys-peroxiredoxin]-L-cysteine -> a [1-Cys-peroxiredoxin]-S-hydroxy-L-cysteine + H2O in the cytosol. RXN-22618, no gene assigned.
- a [1-Cys-peroxiredoxin]-S-hydroxy-L-cysteine + a reduced thioredoxin -> a [1-Cys-peroxiredoxin]-L-cysteine + an oxidized thioredoxin + H2O in the cytosol. RXN-22616, no gene assigned.
- an organic hydroperoxide + a [1-Cys-peroxiredoxin]-L-cysteine -> a [1-Cys-peroxiredoxin]-S-hydroxy-L-cysteine + an alcohol in the cytosol. RXN-20694, no gene assigned.
- a [protein]-L-methionine + an oxidized thioredoxin + H2O <-> a protein-L-methionine-(S)-S-oxide + a reduced thioredoxin in the cytosol. MsrA, encoded by bin_003_contig12_144344_144880_+.
- UTP + a reduced thioredoxin -> dUTP + an oxidized thioredoxin + H2O in the cytosol. ribonucleoside-triphosphate reductase, encoded by bin_003_contig5_94393_96531_+.
- ATP + a reduced thioredoxin -> dATP + an oxidized thioredoxin + H2O in the cytosol. ribonucleoside-triphosphate reductase, encoded by bin_003_contig5_94393_96531_+.
- GTP + a reduced thioredoxin -> dGTP + an oxidized thioredoxin + H2O in the cytosol. ribonucleoside-triphosphate reductase, encoded by bin_003_contig5_94393_96531_+.
- H2O + dGTP -> H+ + triphosphate + 2'-deoxyguanosine in the cytosol. dGTP triphosphohydrolase, encoded by bin_003_contig4_150817_152313_+.
- H2O + triphosphate -> phosphate + diphosphate in the cytosol. Triphosphate phosphohydrolase, encoded by (bin_003_contig13_188749_190059_+) or (bin_003_contig13_82069_82614_-).
- a ribonucleoside triphosphate + a reduced thioredoxin -> a 2'-deoxyribonucleoside 5'-triphosphate + an oxidized thioredoxin + H2O in the cytosol. ribonucleoside-triphosphate reductase, encoded by bin_003_contig5_94393_96531_+.
- CTP + a reduced thioredoxin -> dCTP + an oxidized thioredoxin + H2O in the cytosol. ribonucleoside-triphosphate reductase, encoded by bin_003_contig5_94393_96531_+.
- a protein-L-methionine-(R)-S-oxide + a reduced thioredoxin -> a [protein]-L-methionine + an oxidized thioredoxin + H2O in the cytosol. MsrB, encoded by (bin_003_contig12_144344_144880_+) or (bin_003_contig3_110656_111066_-).
- a ribonucleoside diphosphate + a reduced thioredoxin -> a 2'-deoxyribonucleoside 5'-diphosphate + an oxidized thioredoxin + H2O in the cytosol. ADPREDUCT-RXN, encoded by (bin_003_contig1_21865_24003_-) or (bin_003_contig9_173854_174984_+) or (bin_003_contig9_171503_173788_+) or (bin_003_contig1_20897_21856_-).
- a reduced thioredoxin + an organic hydroperoxide -> an oxidized thioredoxin + H2O + an alcohol in the cytosol. peroxiredoxin, encoded by (bin_003_contig9_90681_91244_-) or (bin_003_contig1_163210_163677_-) or (bin_003_contig3_15661_16164_+) or (bin_003_contig10_410428_410856_-) or (bin_003_contig12_57689_58234_-).
- a reduced thioredoxin + an organic hydroperoxide -> an oxidized thioredoxin + H2O + an alcohol in the cytosol. peroxiredoxin, encoded by (bin_003_contig9_90681_91244_-) or (bin_003_contig1_163210_163677_-) or (bin_003_contig3_15661_16164_+) or (bin_003_contig10_410428_410856_-) or (bin_003_contig12_57689_58234_-).
- a reduced thioredoxin + hydrogen peroxide -> an oxidized thioredoxin + 2 H2O in the cytosol. peroxiredoxin, encoded by (bin_003_contig9_90681_91244_-) or (bin_003_contig1_163210_163677_-) or (bin_003_contig3_15661_16164_+) or (bin_003_contig10_410428_410856_-) or (bin_003_contig12_57689_58234_-).
- a reduced thioredoxin + hydrogen peroxide -> an oxidized thioredoxin + 2 H2O in the cytosol. peroxiredoxin, encoded by (bin_003_contig9_90681_91244_-) or (bin_003_contig1_163210_163677_-) or (bin_003_contig3_15661_16164_+) or (bin_003_contig10_410428_410856_-) or (bin_003_contig12_57689_58234_-).
- a reduced thioredoxin + a [2-Cys peroxiredoxin] with a disulfide bond -> an oxidized thioredoxin + a [2-Cys peroxiredoxin] with reduced L-cysteine residues in the cytosol. RXN0-5468, no gene assigned.
- a [2-Cys peroxiredoxin] with reduced L-cysteine residues + an organic hydroperoxide -> a [2-Cys peroxiredoxin] with hydroxylated L-cysteine + an alcohol in the cytosol. RXN-19953, no gene assigned.
- a [2-Cys peroxiredoxin] with hydroxylated L-cysteine -> a [2-Cys peroxiredoxin] with a disulfide bond + H2O in the cytosol. RXN-19954, no gene assigned.
- a reduced glutaredoxin + a [2-Cys peroxiredoxin] with a disulfide bond -> an oxidized glutaredoxin + a [2-Cys peroxiredoxin] with reduced L-cysteine residues in the cytosol. RXN-20688, no gene assigned.
- 2 glutathione + an oxidized glutaredoxin -> glutathione disulfide + a reduced glutaredoxin in the cytosol. glutaredoxin reductase (glutathione), no gene assigned.
- S-sulfanylglutathione + glutathione <-> hydrogen sulfide + glutathione disulfide in the cytosol. RXN-15348, no gene assigned.
- hydrosulfide + H+ <-> hydrogen sulfide in the cytosol. RXN-22286, no gene assigned.
- a reduced glutaredoxin + an organic hydroperoxide -> an oxidized glutaredoxin + H2O + an alcohol in the cytosol. RXN-20687, encoded by (bin_003_contig9_90681_91244_-) or (bin_003_contig1_163210_163677_-) or (bin_003_contig3_15661_16164_+).
- a [2-Cys peroxiredoxin] with reduced L-cysteine residues + hydrogen peroxide -> a [2-Cys peroxiredoxin] with hydroxylated L-cysteine + H2O in the cytosol. RXN-22619, no gene assigned.
- a [2-Cys peroxiredoxin] with a disulfide bond + a reduced -> a [2-Cys peroxiredoxin] with reduced L-cysteine residues + an oxidized in the cytosol. RXN-20692, no gene assigned.
- a [lipoyl-carrier protein]-N6-[(R)-dihydrolipoyl]-L-lysine + a [2-Cys peroxiredoxin] with a disulfide bond -> a [lipoyl-carrier protein]-N6-[(R)-lipoyl]-L-lysine + a [2-Cys peroxiredoxin] with reduced L-cysteine residues in the cytosol. RXN-20689, no gene assigned.
- L-cysteine + a carboxy-adenylated-[ThiS sulfur-carrier protein] + a reduced two electron carrier -> L-alanine + a thiocarboxylated-[ThiS sulfur-carrier protein] + AMP + an oxidized electron carrier + 2 H+ in the cytosol. RXN-20037, encoded by (bin_003_contig1_101715_102884_+) or (bin_003_contig6_241410_242165_-) or (bin_003_contig12_38105_39328_-) or (bin_003_contig6_240961_241416_-).
- 4-imidazolone-5-propanoate + dioxygen + H2O + a reduced two electron carrier -> 4-oxoglutaramate + ammonium + formate + an oxidized electron carrier in the cytosol. rxn11487, no gene assigned.
- 4-oxoglutaramate + H2O -> 2-oxoglutarate + ammonium in the cytosol. rxn00201, no gene assigned.
- a [protein] N-terminal-formyl-L-methionine + H2O <-> an N-terminal L-methionyl-[protein] + formate in the cytosol. Formyl-L-methionyl peptide amidohydrolase, encoded by bin_003_contig11_231606_232100_-.
- formate + a ribonucleoside triphosphate + H+ -> a 2'-deoxyribonucleoside 5'-triphosphate + CO2 + H2O in the cytosol. RIBONUCLEOSIDE-TRIP-REDUCT-RXN, encoded by bin_003_contig5_94393_96531_+.
- 2 S-adenosyl-L-methionine + N6-(3-methylbut-2-en-1-yl)-adenosine37 in tRNA + a sulfurated + a reduced two electron carrier -> 2-(methylsulfanyl)-N6-prenyladenosine37 in tRNA + S-adenosyl-L-homocysteine + an unsulfurated + 5'-deoxyadenosine + L-methionine + an oxidized electron carrier + 2 H+ in the cytosol. RXN0-5063, encoded by bin_003_contig10_174864_176288_+.
- S-adenosyl-L-methionine + N6-(3-methylbut-2-en-1-yl)-adenosine37 in tRNA + a sulfurated + a reduced two electron carrier -> N6-(3-methylbut-2-en-1-yl)-2-thioadenosine37 in tRNA + an unsulfurated + 5'-deoxyadenosine + L-methionine + an oxidized electron carrier + H+ in the cytosol. RXN-14480, no gene assigned.
- S-adenosyl-L-methionine + N6-(3-methylbut-2-en-1-yl)-2-thioadenosine37 in tRNA -> 2-(methylsulfanyl)-N6-prenyladenosine37 in tRNA + S-adenosyl-L-homocysteine + H+ in the cytosol. RXN-14481, no gene assigned.
- 2 S-adenosyl-L-methionine + a [ribosomal protein S12] L-aspartate89 + a sulfurated + a reduced two electron carrier -> a [ribosomal protein S12]-3-methylsulfanyl-L-aspartate89 + S-adenosyl-L-homocysteine + an unsulfurated + L-methionine + 5'-deoxyadenosine + an oxidized electron carrier + 2 H+ in the cytosol. RXN0-6366, encoded by bin_003_contig12_443665_444990_+.
- maltopentaose + D-glucopyranose <-> maltotetraose + maltose in the cytosol. Amylomaltase (maltotetraose), encoded by (bin_003_contig11_143095_144852_+) or (bin_003_contig11_142778_143131_+).
- a maltodextrin + D-glucopyranose <-> a maltodextrin + maltose in the cytosol. 4-α-glucosyltransferase, encoded by (bin_003_contig11_143095_144852_+) or (bin_003_contig11_142778_143131_+).
- a plant soluble heteroglycan + D-glucopyranose <-> a plant soluble heteroglycan + maltose in the cytosol. RXN-14354, encoded by (bin_003_contig11_143095_144852_+) or (bin_003_contig11_142778_143131_+).
- maltohexaose + D-glucopyranose <-> maltopentaose + maltose in the cytosol. Amylomaltase (maltopentaose), encoded by (bin_003_contig11_143095_144852_+) or (bin_003_contig11_142778_143131_+).
- a glucan + maltotriose <-> a glucan + D-glucopyranose in the cytosol. RXN-12391, encoded by (bin_003_contig11_143095_144852_+) or (bin_003_contig11_142778_143131_+).
- an [HPr protein]-Nπ-phospho-L-histidine [cytosol] + salicin [extracellular] -> salicin 6-phosphate [cytosol] + an [HPr]-L-histidine [cytosol]. TRANS-RXN-153A, encoded by (bin_003_contig12_214519_215952_-) or (bin_003_contig3_32782_33594_-) or (bin_003_contig3_33582_34370_-).
- an [HPr protein]-Nπ-phospho-L-histidine [cytosol] + D-glucose [extracellular] -> D-glucose 6-phosphate [cytosol] + an [HPr]-L-histidine [cytosol]. RXN-15083, encoded by (bin_003_contig12_214519_215952_-) or (bin_003_contig3_32782_33594_-) or (bin_003_contig3_33582_34370_-).
- an [HPr protein]-Nπ-phospho-L-histidine [cytosol] + aldehydo-D-glucose [extracellular] -> aldehydo-D-glucose 6-phosphate [cytosol] + an [HPr]-L-histidine [cytosol]. RXN-15143, encoded by (bin_003_contig12_214519_215952_-) or (bin_003_contig3_32782_33594_-) or (bin_003_contig3_33582_34370_-).
- an [HPr protein]-Nπ-phospho-L-histidine [cytosol] + 2-deoxy-D-glucose [extracellular] -> an [HPr]-L-histidine [cytosol] + 2-deoxy-D-glucose 6-phosphate [cytosol]. TRANS-RXN0-540, encoded by (bin_003_contig12_214519_215952_-) or (bin_003_contig3_32782_33594_-) or (bin_003_contig3_33582_34370_-).
- an [HPr protein]-Nπ-phospho-L-histidine [cytosol] + α-D-mannopyranose [extracellular] -> α-D-mannopyranose 6-phosphate [cytosol] + an [HPr]-L-histidine [cytosol]. RXN-15164, encoded by (bin_003_contig3_149637_150125_+) or (bin_003_contig3_149161_149640_+).
- α-D-mannopyranose 6-phosphate <-> β-D-mannopyranose 6-phosphate in the cytosol. RXN-14815, no gene assigned.
- an [HPr protein]-Nπ-phospho-L-histidine [cytosol] + D-mannose [extracellular] -> D-mannose 6-phosphate [cytosol] + an [HPr]-L-histidine [cytosol]. RXN-15087, encoded by (bin_003_contig3_149637_150125_+) or (bin_003_contig3_149161_149640_+).
- an [HPr protein]-Nπ-phospho-L-histidine [cytosol] + aldehydo-D-mannose [extracellular] -> aldehydo-D-mannose 6-phosphate [cytosol] + an [HPr]-L-histidine [cytosol]. RXN-15162, encoded by (bin_003_contig3_149637_150125_+) or (bin_003_contig3_149161_149640_+).
- an [HPr protein]-Nπ-phospho-L-histidine [cytosol] + β-D-mannopyranose [extracellular] -> β-D-mannopyranose 6-phosphate [cytosol] + an [HPr]-L-histidine [cytosol]. RXN-15165, encoded by (bin_003_contig3_149637_150125_+) or (bin_003_contig3_149161_149640_+).
- an [HPr protein]-Nπ-phospho-L-histidine [cytosol] + D-glucosamine [extracellular] -> D-glucosamine 6-phosphate [cytosol] + an [HPr]-L-histidine [cytosol]. D-glucosamine transport via PEP:Pyr PTS, encoded by (bin_003_contig3_149637_150125_+) or (bin_003_contig3_149161_149640_+).
- a phosphorylated phosphoglucosamine mutase + D-glucosamine 6-phosphate <-> glucosamine 1,6-diphosphate + a phosphoglucosamine mutase in the cytosol. RXN-16424, no gene assigned.
- glucosamine 1,6-diphosphate + a phosphoglucosamine mutase <-> α-D-glucosamine 1-phosphate + a phosphorylated phosphoglucosamine mutase in the cytosol. RXN0-7139, no gene assigned.
- an [HPr protein]-Nπ-phospho-L-histidine [cytosol] + L-ascorbate [extracellular] -> L-ascorbate 6-phosphate [cytosol] + an [HPr]-L-histidine [cytosol]. L-ascorbate transport via PEP:Pyr PTS, encoded by (bin_003_contig7_148580_149842_+) or (bin_003_contig7_148284_148550_+) or (bin_003_contig7_147825_148265_+).
- an [HPr protein]-Nπ-phospho-L-histidine [cytosol] + α,β-trehalose [extracellular] -> α,β-trehalose 6-phosphate [cytosol] + an [HPr]-L-histidine [cytosol]. RXN-15180, encoded by (bin_003_contig2_46299_46874_-) or (bin_003_contig2_45424_46332_-).
- an [HPr protein]-Nπ-phospho-L-histidine [cytosol] + N-acetyl-D-muramate [extracellular] -> N-acetyl-D-muramate 6-phosphate [cytosol] + an [HPr]-L-histidine [cytosol]. transport of N-acetyl-D-muramate, encoded by (bin_003_contig5_279508_280542_-) or (bin_003_contig5_280566_280946_-).
- an [HPr protein]-Nπ-phospho-L-histidine + dihydroxyacetone -> an [HPr]-L-histidine + glycerone phosphate in the cytosol. RXN0-7169, no gene assigned.
- glycerone phosphate + 2 H+ + 2 e- -> sn-glycerol 3-phosphate in the cytosol. RXN0-5257, no gene assigned.
- ubiquinone-6 + sn-glycerol 3-phosphate -> ubiquinol-6 + glycerone phosphate in the cytosol. sn-glycerol 3-phosphate:ubiquinone oxidoreductase, encoded by bin_003_contig11_136409_137917_-.
- glycerone phosphate -> methylglyoxal + phosphate in the cytosol. Glycerone-phosphate phospho-lyase, encoded by bin_003_contig12_322934_323395_+.
- methylglyoxal + H2O -> (R)-lactate + H+ in the cytosol. glyoxalase III, encoded by bin_003_contig5_687_1568_+.
- methylglyoxal + a [protein]-L-lysine -> an N6-(1-hydroxy-2-oxopropyl)-[protein]-L-lysine + H+ in the cytosol. RXN-17631, no gene assigned.
- an N6-(1-hydroxy-2-oxopropyl)-[protein]-L-lysine + H2O -> a [protein]-L-lysine + (R)-lactate in the cytosol. RXN-17632, encoded by bin_003_contig10_342679_343290_+.
- sn-glycerol 3-phosphate + ubiquinone-8 -> ubiquinol-8 + glycerone phosphate in the cytosol. glycerol-3-phosphate dehydrogenase (ubiquinone-8), encoded by bin_003_contig11_136409_137917_-.
- an [HPr protein]-Nπ-phospho-L-histidine [cytosol] + α-D-cellobiose [extracellular] -> α-D-cellobiose 6'-phosphate [cytosol] + an [HPr]-L-histidine [cytosol]. RXN-15160, encoded by (bin_003_contig13_279534_279839_-) or (bin_003_contig3_260466_260807_-) or (bin_003_contig13_279131_279472_-) or (bin_003_contig3_262123_262443_-).
- an [HPr protein]-Nπ-phospho-L-histidine [cytosol] + D-cellobiose [extracellular] -> D-cellobiose 6'-phosphate [cytosol] + an [HPr]-L-histidine [cytosol]. RXN-15086, encoded by (bin_003_contig13_279534_279839_-) or (bin_003_contig3_260466_260807_-) or (bin_003_contig13_279131_279472_-) or (bin_003_contig3_262123_262443_-).
- an [HPr protein]-Nπ-phospho-L-histidine [cytosol] + β-D-cellobiose [extracellular] -> β-D-cellobiose 6'-phosphate [cytosol] + an [HPr]-L-histidine [cytosol]. RXN-15161, encoded by (bin_003_contig13_279534_279839_-) or (bin_003_contig3_260466_260807_-) or (bin_003_contig13_279131_279472_-) or (bin_003_contig3_262123_262443_-).
- an [HPr protein]-Nπ-phospho-L-histidine [cytosol] + α-chitobiose [extracellular] -> α-chitobiose 6'-phosphate [cytosol] + an [HPr]-L-histidine [cytosol]. RXN-15181, encoded by (bin_003_contig13_279534_279839_-) or (bin_003_contig3_260466_260807_-) or (bin_003_contig13_279131_279472_-) or (bin_003_contig3_262123_262443_-).
- an [HPr protein]-Nπ-phospho-L-histidine [cytosol] + chitobiose [extracellular] -> chitobiose 6'-phosphate [cytosol] + an [HPr]-L-histidine [cytosol]. RXN-15096, encoded by (bin_003_contig13_279534_279839_-) or (bin_003_contig3_260466_260807_-) or (bin_003_contig13_279131_279472_-) or (bin_003_contig3_262123_262443_-).
- an [HPr protein]-Nπ-phospho-L-histidine [cytosol] + N,N'-diacetylchitobiose [extracellular] -> N,N'-diacetylchitobiose 6'-phosphate [cytosol] + an [HPr]-L-histidine [cytosol]. transport of chitobiose, encoded by (bin_003_contig13_279534_279839_-) or (bin_003_contig3_260466_260807_-) or (bin_003_contig13_279131_279472_-) or (bin_003_contig3_262123_262443_-).
- an [HPr protein]-Nπ-phospho-L-histidine [cytosol] + β-D-fructopyranose [extracellular] -> β-D-fructopyranose 1-phosphate [cytosol] + an [HPr]-L-histidine [cytosol]. RXN-15157, encoded by (bin_003_contig9_121992_123071_-) or (bin_003_contig13_211372_211686_-) or (bin_003_contig9_119296_120990_-) or (bin_003_contig13_211711_212181_-).
- an [HPr protein]-Nπ-phospho-L-histidine [cytosol] + D-fructofuranose [extracellular] -> D-fructofuranose 1-phosphate [cytosol] + an [HPr]-L-histidine [cytosol]. RXN-15151, encoded by (bin_003_contig9_121992_123071_-) or (bin_003_contig13_211372_211686_-) or (bin_003_contig9_119296_120990_-) or (bin_003_contig13_211711_212181_-).
- an [HPr protein]-Nπ-phospho-L-histidine [cytosol] + D-fructopyranose [extracellular] -> D-fructopyranose 1-phosphate [cytosol] + an [HPr]-L-histidine [cytosol]. RXN-15155, encoded by (bin_003_contig9_121992_123071_-) or (bin_003_contig13_211372_211686_-) or (bin_003_contig9_119296_120990_-) or (bin_003_contig13_211711_212181_-).
- an [HPr protein]-Nπ-phospho-L-histidine [cytosol] + D-fructose [extracellular] -> D-fructose 1-phosphate [cytosol] + an [HPr]-L-histidine [cytosol]. RXN-15084, encoded by (bin_003_contig9_121992_123071_-) or (bin_003_contig13_211372_211686_-) or (bin_003_contig9_119296_120990_-) or (bin_003_contig13_211711_212181_-).
- an [HPr protein]-Nπ-phospho-L-histidine [cytosol] + keto-D-fructose [extracellular] -> keto-D-fructose 1-phosphate [cytosol] + an [HPr]-L-histidine [cytosol]. RXN-15150, encoded by (bin_003_contig9_121992_123071_-) or (bin_003_contig13_211372_211686_-) or (bin_003_contig9_119296_120990_-) or (bin_003_contig13_211711_212181_-).
- an [HPr protein]-Nπ-phospho-L-histidine [cytosol] + β-D-fructofuranose [extracellular] -> β-D-fructofuranose 1-phosphate [cytosol] + an [HPr]-L-histidine [cytosol]. RXN-15154, encoded by (bin_003_contig9_121992_123071_-) or (bin_003_contig13_211372_211686_-) or (bin_003_contig9_119296_120990_-) or (bin_003_contig13_211711_212181_-).
- an [HPr protein]-Nπ-phospho-L-histidine [cytosol] + α-D-fructofuranose [extracellular] -> α-D-fructofuranose 1-phosphate [cytosol] + an [HPr]-L-histidine [cytosol]. RXN-15152, encoded by (bin_003_contig9_121992_123071_-) or (bin_003_contig13_211372_211686_-) or (bin_003_contig9_119296_120990_-) or (bin_003_contig13_211711_212181_-).
- an [HPr protein]-Nπ-phospho-L-histidine [cytosol] + N-Acetyl-D-glucosamine [extracellular] -> an [HPr]-L-histidine [cytosol] + N-acetyl-D-glucosamine 6-phosphate [cytosol]. TRANS-RXN-167, encoded by (bin_003_contig12_214519_215952_-) or (bin_003_contig10_164062_166092_-).
- an [HPr protein]-Nπ-phospho-L-histidine [cytosol] + N-acetyl-β-D-glucosamine [extracellular] -> N-acetyl-β-D-glucosamine 6-phosphate [cytosol] + an [HPr]-L-histidine [cytosol]. RXN-15185, encoded by (bin_003_contig12_214519_215952_-) or (bin_003_contig10_164062_166092_-).
- an [HPr protein]-Nπ-phospho-L-histidine [cytosol] + N-acetyl-α-D-glucosamine [extracellular] -> N-acetyl-α-D-glucosamine 6-phosphate [cytosol] + an [HPr]-L-histidine [cytosol]. RXN-15184, encoded by (bin_003_contig12_214519_215952_-) or (bin_003_contig10_164062_166092_-).
- phosphoenolpyruvate + a [PTS enzyme I]-L-histidine -> pyruvate + a [PTS enzyme I]-Nπ-phospho-L-histidine in the cytosol. RXN-17354, no gene assigned.
- an electron-transfer quinone [cytosol] + 2 H+ [extracellular] + 2 e- [cytosol] -> an electron-transfer quinol [cytosol]. RXN0-5259, no gene assigned.
- protoporphyrin IX + 6 H+ + 6 e- -> protoporphyrinogen IX in the cytosol. RXN-16330, no gene assigned.
- protoporphyrinogen IX + 3 dioxygen -> protoporphyrin IX + 3 hydrogen peroxide in the cytosol. oxygen-dependent protoporphyrinogen oxidase, encoded by bin_003_contig7_2256_2792_-.
- a plastoquinone + NAD(P)H + H+ <-> a plastoquinol + NAD(P)+ in the cytosol. NAD(P)H dehydrogenase (plastoquinone), encoded by (bin_003_contig12_313964_314563_+) or (bin_003_contig6_40790_41644_-) or (bin_003_contig5_58202_58978_+).
- a quinone + NAD(P)H + H+ <-> a quinol + NAD(P)+ in the cytosol. RXN0-7386, encoded by (bin_003_contig12_313964_314563_+) or (bin_003_contig6_40790_41644_-) or (bin_003_contig5_58202_58978_+).
- a quinone + NADPH + H+ <-> a quinol + NADP+ in the cytosol. NADPH dehydrogenase (quinone), encoded by (bin_003_contig13_206905_207273_-) or (bin_003_contig13_206693_206917_-).
- 4 H+ [extracellular] + dioxygen [extracellular] + 2 a plastoquinol [cytosol] -> 4 H+ [cytosol] + 2 H2O [extracellular] + 2 a plastoquinone [cytosol]. RXN1YI0-23, no gene assigned.
- succinate [extracellular] + a plastoquinone [cytosol] -> fumarate [extracellular] + a plastoquinol [cytosol]. succinate dehydrogenase (ubiquinone), encoded by (bin_003_contig10_140943_141659_-) or (bin_003_contig10_143782_143979_-) or (bin_003_contig12_148436_151216_-) or (bin_003_contig10_141674_143440_-).
- fumarate [extracellular] + 2 H+ [extracellular] + 2 e- [cytosol] -> succinate [extracellular]. RXN1YI0-24, no gene assigned.
- a plastoquinone [cytosol] + 2 e- [cytosol] + 2 H+ [extracellular] -> a plastoquinol [cytosol]. RXN-12648, no gene assigned.
- H+ [extracellular] + NADH [extracellular] + a plastoquinone [cytosol] -> NAD+ [extracellular] + a plastoquinol [cytosol]. RXN1YI0-16, encoded by (bin_003_contig12_313964_314563_+) or (bin_003_contig6_40790_41644_-) or (bin_003_contig5_58202_58978_+).
- NAD(P)H + phylloquinone + H+ -> NAD(P)+ + phylloquinol in the cytosol. RXN-19671, encoded by (bin_003_contig12_313964_314563_+) or (bin_003_contig6_40790_41644_-) or (bin_003_contig5_58202_58978_+).
- NAD(P)H + (3R,5S)-3-hydroxy-1-pyrroline-5-carboxylate + 2 H+ -> trans-4-hydroxy-L-proline + NAD(P)+ in the cytosol. RXN66-546, encoded by (bin_003_contig1_94899_96056_+) or (bin_003_contig10_391861_392673_+).
- an alk-2-enal + NAD(P)H + H+ -> a 1-alkanal + NAD(P)+ in the cytosol. 2-alkenal reductase, encoded by (bin_003_contig4_152450_153895_+) or (bin_003_contig5_179333_180703_+).
- ammonium + 2 H2O + 3 NAD+ <-> nitrite + 3 NADH + 5 H+ in the cytosol. ammonium-hydroxide:NADP+ oxidoreductase, encoded by (bin_003_contig3_222383_224308_-) or (bin_003_contig11_177317_177643_-) or (bin_003_contig11_177640_180180_-).
- S-sulfanylglutathione + sulfite + H+ <-> glutathione + thiosulfate in the cytosol. RXN-19040, encoded by (bin_003_contig1_105355_106197_-) or (bin_003_contig11_138133_138471_+) or (bin_003_contig2_77864_78295_+).
- 2,3,6-trichlorohydroquinone + 2 glutathione -> 2,6-dichlorohydroquinone + chloride + glutathione disulfide + H+ in the cytosol. glutathione transferase, encoded by bin_003_contig13_107463_108437_-.
- 2,3,5,6-tetrachlorohydroquinone + 2 glutathione -> 2,3,6-trichlorohydroquinone + chloride + glutathione disulfide in the cytosol. glutathione transferase, encoded by bin_003_contig13_107463_108437_-.
- 2,3,6-trichlorohydroquinone + glutathione -> 2,6-dichloro-3-(glutathion-S-yl)-hydroquinone + chloride in the cytosol. RXN-18407, encoded by (bin_003_contig13_275436_276056_-) or (bin_003_contig7_159710_160321_+) or (bin_003_contig13_107463_108437_-) or (bin_003_contig12_7809_8417_+) or (bin_003_contig9_207294_207935_-) or (bin_003_contig5_295213_295896_-).
- 2,6-dichloro-3-(glutathion-S-yl)-hydroquinone + glutathione -> H+ + 2,6-dichlorohydroquinone + glutathione disulfide in the cytosol. RXN-18403, encoded by (bin_003_contig13_107463_108437_-) or (bin_003_contig11_55886_56827_-).
- 2,3,5-trichloro-6-(glutathion-S-yl)-hydroquinone + glutathione -> 2,3,6-trichlorohydroquinone + glutathione disulfide + H+ in the cytosol. RXN-18406, encoded by (bin_003_contig13_107463_108437_-) or (bin_003_contig11_55886_56827_-).